# Fatty acid metabolism - Ferribacterium limneticum
KEGG pathway fle01212
Organism: Ferribacterium limneticum (Prokaryotes > Bacteria > Betaproteobacteria > Ferribacterium)
Projected from a reference pathway through KEGG orthologs, so not all of it need apply to this organism.
Class: Pathway map

Fatty acid biosynthesis, elongation (module M00083, complete in this genome)
(1) Acetyl-[acyl-carrier protein] + Malonyl-[acyl-carrier protein] => Acetoacetyl-[acp]. Acetyl-[acyl-carrier protein] + Malonyl-[acyl-carrier protein] <=> Acetoacetyl-[acp] + CO2 + Acyl-carrier protein (R04355, EC 2.3.1.179, 2.3.1.41). Catalysed by 3-oxoacyl-[acyl-carrier-protein] synthase I: KI610_10950, KI610_19795; 3-oxoacyl-[acyl-carrier-protein] synthase II: fabF (KI610_11585), KI610_19725.
(2) Acetoacetyl-[acp] => (3R)-3-Hydroxybutanoyl-[acyl-carrier protein]. (3R)-3-Hydroxybutanoyl-[acyl-carrier protein] + NADP+ <=> Acetoacetyl-[acp] + NADPH + H+ (R04533, EC 1.1.1.100). Catalysed by 3-oxoacyl-[acyl-carrier protein] reductase: fabG (KI610_11575), fabG (KI610_19810).
(3) (3R)-3-Hydroxybutanoyl-[acyl-carrier protein] => But-2-enoyl-[acyl-carrier protein]. (3R)-3-Hydroxybutanoyl-[acyl-carrier protein] <=> But-2-enoyl-[acyl-carrier protein] + H2O (R04428, EC 4.2.1.59). Catalysed by 3-hydroxyacyl-[acyl-carrier-protein] dehydratase: fabZ (KI610_12610).
(4) But-2-enoyl-[acyl-carrier protein] => Butyryl-[acp]. Butyryl-[acp] + NAD+ <=> But-2-enoyl-[acyl-carrier protein] + NADH + H+ (R04429, EC 1.3.1.9). Catalysed by enoyl-[acyl-carrier protein] reductase I: fabI (KI610_05080), fabI (KI610_11750), fabI (KI610_13405). Alternatively: Butyryl-[acp] + NADP+ <=> But-2-enoyl-[acyl-carrier protein] + NADPH + H+ (R04430, EC 1.3.1.10). Catalysed by enoyl-[acyl-carrier protein] reductase I: fabI.
(5) Butyryl-[acp] + Malonyl-[acyl-carrier protein] => 3-Oxohexanoyl-[acp]. Butyryl-[acp] + Malonyl-[acyl-carrier protein] <=> 3-Oxohexanoyl-[acp] + CO2 + Acyl-carrier protein (R04952, EC 2.3.1.179, 2.3.1.41). Catalysed by 3-oxoacyl-[acyl-carrier-protein] synthase I: KI610_10950, KI610_19795; 3-oxoacyl-[acyl-carrier-protein] synthase II: fabF, KI610_19725.
(6) 3-Oxohexanoyl-[acp] => (3R)-3-Hydroxyhexanoyl-[acyl-carrier protein]. (3R)-3-Hydroxyhexanoyl-[acyl-carrier protein] + NADP+ <=> 3-Oxohexanoyl-[acp] + NADPH + H+ (R04953, EC 1.1.1.100). Catalysed by 3-oxoacyl-[acyl-carrier protein] reductase: fabG.
(7) (3R)-3-Hydroxyhexanoyl-[acyl-carrier protein] => trans-Hex-2-enoyl-[acp]. (3R)-3-Hydroxyhexanoyl-[acyl-carrier protein] <=> trans-Hex-2-enoyl-[acp] + H2O (R04954, EC 4.2.1.59). Catalysed by 3-hydroxyacyl-[acyl-carrier-protein] dehydratase: fabZ.
(8) trans-Hex-2-enoyl-[acp] => Hexanoyl-[acp]. Hexanoyl-[acp] + NAD+ <=> trans-Hex-2-enoyl-[acp] + NADH + H+ (R04955, EC 1.3.1.9). Catalysed by enoyl-[acyl-carrier protein] reductase I: fabI. Alternatively: Hexanoyl-[acp] + NADP+ <=> trans-Hex-2-enoyl-[acp] + NADPH + H+ (R04956, EC 1.3.1.10). Catalysed by enoyl-[acyl-carrier protein] reductase I: fabI.
(9) Hexanoyl-[acp] + Malonyl-[acyl-carrier protein] => 3-Oxooctanoyl-[acp]. Hexanoyl-[acp] + Malonyl-[acyl-carrier protein] <=> 3-Oxooctanoyl-[acp] + CO2 + Acyl-carrier protein (R04957, EC 2.3.1.179, 2.3.1.41). Catalysed by 3-oxoacyl-[acyl-carrier-protein] synthase I: KI610_10950, KI610_19795; 3-oxoacyl-[acyl-carrier-protein] synthase II: fabF, KI610_19725.
(10) 3-Oxooctanoyl-[acp] => (3R)-3-Hydroxyoctanoyl-[acyl-carrier protein]. (3R)-3-Hydroxyoctanoyl-[acyl-carrier protein] + NADP+ <=> 3-Oxooctanoyl-[acp] + NADPH + H+ (R04536, EC 1.1.1.100). Catalysed by 3-oxoacyl-[acyl-carrier protein] reductase: fabG.
(11) (3R)-3-Hydroxyoctanoyl-[acyl-carrier protein] => trans-Oct-2-enoyl-[acp]. (3R)-3-Hydroxyoctanoyl-[acyl-carrier protein] <=> trans-Oct-2-enoyl-[acp] + H2O (R04537, EC 4.2.1.59). Catalysed by 3-hydroxyacyl-[acyl-carrier-protein] dehydratase: fabZ.
(12) trans-Oct-2-enoyl-[acp] => Octanoyl-[acp]. Octanoyl-[acp] + NAD+ <=> trans-Oct-2-enoyl-[acp] + NADH + H+ (R04958, EC 1.3.1.9). Catalysed by enoyl-[acyl-carrier protein] reductase I: fabI. Alternatively: Octanoyl-[acp] + NADP+ <=> trans-Oct-2-enoyl-[acp] + NADPH + H+ (R04959, EC 1.3.1.10). Catalysed by enoyl-[acyl-carrier protein] reductase I: fabI.
(13) Octanoyl-[acp] + Malonyl-[acyl-carrier protein] => 3-Oxodecanoyl-[acp]. Octanoyl-[acp] + Malonyl-[acyl-carrier protein] <=> 3-Oxodecanoyl-[acp] + CO2 + Acyl-carrier protein (R04960, EC 2.3.1.179, 2.3.1.41). Catalysed by 3-oxoacyl-[acyl-carrier-protein] synthase I: KI610_10950, KI610_19795; 3-oxoacyl-[acyl-carrier-protein] synthase II: fabF, KI610_19725.
(14) 3-Oxodecanoyl-[acp] => (3R)-3-Hydroxydecanoyl-[acyl-carrier protein]. (3R)-3-Hydroxydecanoyl-[acyl-carrier protein] + NADP+ <=> 3-Oxodecanoyl-[acp] + NADPH (R04534, EC 1.1.1.100). Catalysed by 3-oxoacyl-[acyl-carrier protein] reductase: fabG.
(15) (3R)-3-Hydroxydecanoyl-[acyl-carrier protein] => trans-Dec-2-enoyl-[acp]. (3R)-3-Hydroxydecanoyl-[acyl-carrier protein] <=> trans-Dec-2-enoyl-[acp] + H2O (R04535, EC 4.2.1.59). Catalysed by 3-hydroxyacyl-[acyl-carrier-protein] dehydratase: fabZ.
(16) trans-Dec-2-enoyl-[acp] => Decanoyl-[acp]. Decanoyl-[acp] + NAD+ <=> trans-Dec-2-enoyl-[acp] + NADH + H+ (R04961, EC 1.3.1.9). Catalysed by enoyl-[acyl-carrier protein] reductase I: fabI. Alternatively: Decanoyl-[acp] + NADP+ <=> trans-Dec-2-enoyl-[acp] + NADPH + H+ (R04962, EC 1.3.1.10). Catalysed by enoyl-[acyl-carrier protein] reductase I: fabI.
(17) Decanoyl-[acp] + Malonyl-[acyl-carrier protein] => 3-Oxododecanoyl-[acp]. Decanoyl-[acp] + Malonyl-[acyl-carrier protein] <=> 3-Oxododecanoyl-[acp] + CO2 + Acyl-carrier protein (R04963, EC 2.3.1.179, 2.3.1.41). Catalysed by 3-oxoacyl-[acyl-carrier-protein] synthase I: KI610_10950, KI610_19795; 3-oxoacyl-[acyl-carrier-protein] synthase II: fabF, KI610_19725.
(18) 3-Oxododecanoyl-[acp] => (3R)-3-Hydroxydodecanoyl-[acyl-carrier protein]. (3R)-3-Hydroxydodecanoyl-[acyl-carrier protein] + NADP+ <=> 3-Oxododecanoyl-[acp] + NADPH + H+ (R04964, EC 1.1.1.100). Catalysed by 3-oxoacyl-[acyl-carrier protein] reductase: fabG.
(19) (3R)-3-Hydroxydodecanoyl-[acyl-carrier protein] => trans-Dodec-2-enoyl-[acp]. (3R)-3-Hydroxydodecanoyl-[acyl-carrier protein] <=> trans-Dodec-2-enoyl-[acp] + H2O (R04965, EC 4.2.1.59). Catalysed by 3-hydroxyacyl-[acyl-carrier-protein] dehydratase: fabZ.
(20) trans-Dodec-2-enoyl-[acp] => Dodecanoyl-[acyl-carrier protein]. Dodecanoyl-[acyl-carrier protein] + NAD+ <=> trans-Dodec-2-enoyl-[acp] + NADH + H+ (R04724, EC 1.3.1.9). Catalysed by enoyl-[acyl-carrier protein] reductase I: fabI. Alternatively: Dodecanoyl-[acyl-carrier protein] + NADP+ <=> trans-Dodec-2-enoyl-[acp] + NADPH + H+ (R04725, EC 1.3.1.10). Catalysed by enoyl-[acyl-carrier protein] reductase I: fabI.
(21) Dodecanoyl-[acyl-carrier protein] + Malonyl-[acyl-carrier protein] => 3-Oxotetradecanoyl-[acp]. Dodecanoyl-[acyl-carrier protein] + Malonyl-[acyl-carrier protein] <=> 3-Oxotetradecanoyl-[acp] + CO2 + Acyl-carrier protein (R04726, EC 2.3.1.179, 2.3.1.41). Catalysed by 3-oxoacyl-[acyl-carrier-protein] synthase I: KI610_10950, KI610_19795; 3-oxoacyl-[acyl-carrier-protein] synthase II: fabF, KI610_19725.
(22) 3-Oxotetradecanoyl-[acp] => (3R)-3-Hydroxytetradecanoyl-[acyl-carrier protein]. (3R)-3-Hydroxytetradecanoyl-[acyl-carrier protein] + NADP+ <=> 3-Oxotetradecanoyl-[acp] + NADPH + H+ (R04566, EC 1.1.1.100). Catalysed by 3-oxoacyl-[acyl-carrier protein] reductase: fabG.
(23) (3R)-3-Hydroxytetradecanoyl-[acyl-carrier protein] => trans-Tetradec-2-enoyl-[acp]. (3R)-3-Hydroxytetradecanoyl-[acyl-carrier protein] <=> trans-Tetradec-2-enoyl-[acp] + H2O (R04568, EC 4.2.1.59). Catalysed by 3-hydroxyacyl-[acyl-carrier-protein] dehydratase: fabZ.
(24) trans-Tetradec-2-enoyl-[acp] => Tetradecanoyl-[acp]. Tetradecanoyl-[acp] + NAD+ <=> trans-Tetradec-2-enoyl-[acp] + NADH + H+ (R04966, EC 1.3.1.9). Catalysed by enoyl-[acyl-carrier protein] reductase I: fabI. Alternatively: Tetradecanoyl-[acp] + NADP+ <=> trans-Tetradec-2-enoyl-[acp] + NADPH + H+ (R04967, EC 1.3.1.10). Catalysed by enoyl-[acyl-carrier protein] reductase I: fabI.
(25) Tetradecanoyl-[acp] + Malonyl-[acyl-carrier protein] => 3-Oxohexadecanoyl-[acp]. Tetradecanoyl-[acp] + Malonyl-[acyl-carrier protein] <=> 3-Oxohexadecanoyl-[acp] + CO2 + Acyl-carrier protein (R04968, EC 2.3.1.179, 2.3.1.41). Catalysed by 3-oxoacyl-[acyl-carrier-protein] synthase I: KI610_10950, KI610_19795; 3-oxoacyl-[acyl-carrier-protein] synthase II: fabF, KI610_19725.
(26) 3-Oxohexadecanoyl-[acp] => (3R)-3-Hydroxypalmitoyl-[acyl-carrier protein]. (3R)-3-Hydroxypalmitoyl-[acyl-carrier protein] + NADP+ <=> 3-Oxohexadecanoyl-[acp] + NADPH + H+ (R04543, EC 1.1.1.100). Catalysed by 3-oxoacyl-[acyl-carrier protein] reductase: fabG.
(27) (3R)-3-Hydroxypalmitoyl-[acyl-carrier protein] => trans-Hexadec-2-enoyl-[acp]. (3R)-3-Hydroxypalmitoyl-[acyl-carrier protein] <=> trans-Hexadec-2-enoyl-[acp] + H2O (R04544, EC 4.2.1.59). Catalysed by 3-hydroxyacyl-[acyl-carrier-protein] dehydratase: fabZ.
(28) trans-Hexadec-2-enoyl-[acp] => Hexadecanoyl-[acp]. Hexadecanoyl-[acp] + NAD+ <=> trans-Hexadec-2-enoyl-[acp] + NADH + H+ (R04969, EC 1.3.1.9). Catalysed by enoyl-[acyl-carrier protein] reductase I: fabI. Alternatively: Hexadecanoyl-[acp] + NADP+ <=> trans-Hexadec-2-enoyl-[acp] + NADPH + H+ (R04970, EC 1.3.1.10). Catalysed by enoyl-[acyl-carrier protein] reductase I: fabI.

beta-Oxidation (module M00087, complete in this genome)
(1) Palmitoyl-CoA => trans-Hexadec-2-enoyl-CoA. Palmitoyl-CoA + FAD <=> trans-Hexadec-2-enoyl-CoA + FADH2 (R01279, EC 1.3.99.-). Catalysed by acyl-CoA dehydrogenase: KI610_09235.
(2) trans-Hexadec-2-enoyl-CoA <=> (S)-3-Hydroxyhexadecanoyl-CoA. (S)-3-Hydroxyhexadecanoyl-CoA <=> trans-Hexadec-2-enoyl-CoA + H2O (R04738, EC 4.2.1.17). Catalysed by enoyl-CoA hydratase: KI610_00925, KI610_13170; 3-hydroxyacyl-CoA dehydrogenase / enoyl-CoA hydratase / 3-hydroxybutyryl-CoA epimerase: KI610_09245.
(3) (S)-3-Hydroxyhexadecanoyl-CoA <=> 3-Oxopalmitoyl-CoA. (S)-3-Hydroxyhexadecanoyl-CoA + NAD+ <=> 3-Oxopalmitoyl-CoA + NADH + H+ (R04737, EC 1.1.1.35). Catalysed by 3-hydroxyacyl-CoA dehydrogenase / enoyl-CoA hydratase / 3-hydroxybutyryl-CoA epimerase: KI610_09245; 3-hydroxyacyl-CoA dehydrogenase: KI610_09255.
(4) 3-Oxopalmitoyl-CoA <=> Tetradecanoyl-CoA + Acetyl-CoA. Tetradecanoyl-CoA + Acetyl-CoA <=> CoA + 3-Oxopalmitoyl-CoA (R03991, EC 2.3.1.16). Catalysed by acetyl-CoA acyltransferase: KI610_09260.
(5) Tetradecanoyl-CoA => trans-Tetradec-2-enoyl-CoA. Tetradecanoyl-CoA + FAD <=> trans-Tetradec-2-enoyl-CoA + FADH2 (R03990, EC 1.3.99.-). Catalysed by acyl-CoA dehydrogenase: KI610_09235.
(6) trans-Tetradec-2-enoyl-CoA <=> (S)-3-Hydroxytetradecanoyl-CoA. (S)-3-Hydroxytetradecanoyl-CoA <=> trans-Tetradec-2-enoyl-CoA + H2O (R04740, EC 4.2.1.17). Catalysed by enoyl-CoA hydratase: KI610_00925, KI610_13170; 3-hydroxyacyl-CoA dehydrogenase / enoyl-CoA hydratase / 3-hydroxybutyryl-CoA epimerase: KI610_09245.
(7) (S)-3-Hydroxytetradecanoyl-CoA <=> 3-Oxotetradecanoyl-CoA. (S)-3-Hydroxytetradecanoyl-CoA + NAD+ <=> 3-Oxotetradecanoyl-CoA + NADH (R04739, EC 1.1.1.35). Catalysed by 3-hydroxyacyl-CoA dehydrogenase / enoyl-CoA hydratase / 3-hydroxybutyryl-CoA epimerase: KI610_09245; 3-hydroxyacyl-CoA dehydrogenase: KI610_09255.
(8) 3-Oxotetradecanoyl-CoA <=> Lauroyl-CoA + Acetyl-CoA. Lauroyl-CoA + Acetyl-CoA <=> CoA + 3-Oxotetradecanoyl-CoA (R03858, EC 2.3.1.16). Catalysed by acetyl-CoA acyltransferase: KI610_09260.
(9) Lauroyl-CoA => 2-trans-Dodecenoyl-CoA. Lauroyl-CoA + FAD <=> 2-trans-Dodecenoyl-CoA + FADH2 (R03857, EC 1.3.99.-). Catalysed by acyl-CoA dehydrogenase: KI610_09235.
(10) 2-trans-Dodecenoyl-CoA <=> (S)-3-Hydroxydodecanoyl-CoA. (S)-3-Hydroxydodecanoyl-CoA <=> 2-trans-Dodecenoyl-CoA + H2O (R04170, EC 4.2.1.17). Catalysed by enoyl-CoA hydratase: KI610_00925, KI610_13170; 3-hydroxyacyl-CoA dehydrogenase / enoyl-CoA hydratase / 3-hydroxybutyryl-CoA epimerase: KI610_09245.
(11) (S)-3-Hydroxydodecanoyl-CoA <=> 3-Oxododecanoyl-CoA. (S)-3-Hydroxydodecanoyl-CoA + NAD+ <=> 3-Oxododecanoyl-CoA + NADH + H+ (R04741, EC 1.1.1.35). Catalysed by 3-hydroxyacyl-CoA dehydrogenase / enoyl-CoA hydratase / 3-hydroxybutyryl-CoA epimerase: KI610_09245; 3-hydroxyacyl-CoA dehydrogenase: KI610_09255.
(12) 3-Oxododecanoyl-CoA <=> Decanoyl-CoA + Acetyl-CoA. Decanoyl-CoA + Acetyl-CoA <=> CoA + 3-Oxododecanoyl-CoA (R04742, EC 2.3.1.16). Catalysed by acetyl-CoA acyltransferase: KI610_09260.
(13) Decanoyl-CoA => trans-Dec-2-enoyl-CoA. Decanoyl-CoA + FAD <=> trans-Dec-2-enoyl-CoA + FADH2 (R04754, EC 1.3.99.-). Catalysed by acyl-CoA dehydrogenase: KI610_09235.
(14) trans-Dec-2-enoyl-CoA <=> (S)-Hydroxydecanoyl-CoA. (S)-Hydroxydecanoyl-CoA <=> trans-Dec-2-enoyl-CoA + H2O (R04744, EC 4.2.1.17). Catalysed by enoyl-CoA hydratase: KI610_00925, KI610_13170; 3-hydroxyacyl-CoA dehydrogenase / enoyl-CoA hydratase / 3-hydroxybutyryl-CoA epimerase: KI610_09245.
(15) (S)-Hydroxydecanoyl-CoA <=> 3-Oxodecanoyl-CoA. (S)-Hydroxydecanoyl-CoA + NAD+ <=> 3-Oxodecanoyl-CoA + NADH + H+ (R04743, EC 1.1.1.35). Catalysed by 3-hydroxyacyl-CoA dehydrogenase: KI610_09255.
(16) 3-Oxodecanoyl-CoA <=> Octanoyl-CoA + Acetyl-CoA. Octanoyl-CoA + Acetyl-CoA <=> CoA + 3-Oxodecanoyl-CoA (R03778, EC 2.3.1.16). Catalysed by acetyl-CoA acyltransferase: KI610_09260.
(17) Octanoyl-CoA => trans-Oct-2-enoyl-CoA. Octanoyl-CoA + FAD <=> trans-Oct-2-enoyl-CoA + FADH2 (R03777, EC 1.3.99.-). Catalysed by acyl-CoA dehydrogenase: KI610_09235.
(18) trans-Oct-2-enoyl-CoA <=> (S)-3-Hydroxyoctanoyl-CoA. (S)-3-Hydroxyoctanoyl-CoA <=> trans-Oct-2-enoyl-CoA + H2O (R04746, EC 4.2.1.17). Catalysed by enoyl-CoA hydratase: KI610_00925, KI610_13170; 3-hydroxyacyl-CoA dehydrogenase / enoyl-CoA hydratase / 3-hydroxybutyryl-CoA epimerase: KI610_09245.
(19) (S)-3-Hydroxyoctanoyl-CoA <=> 3-Oxooctanoyl-CoA. (S)-3-Hydroxyoctanoyl-CoA + NAD+ <=> 3-Oxooctanoyl-CoA + NADH + H+ (R04745, EC 1.1.1.35). Catalysed by 3-hydroxyacyl-CoA dehydrogenase / enoyl-CoA hydratase / 3-hydroxybutyryl-CoA epimerase: KI610_09245; 3-hydroxyacyl-CoA dehydrogenase: KI610_09255.
(20) 3-Oxooctanoyl-CoA <=> Hexanoyl-CoA + Acetyl-CoA. Hexanoyl-CoA + Acetyl-CoA <=> CoA + 3-Oxooctanoyl-CoA (R04747, EC 2.3.1.16). Catalysed by acetyl-CoA acyltransferase: KI610_09260.
(21) Hexanoyl-CoA => trans-Hex-2-enoyl-CoA. Hexanoyl-CoA + FAD <=> trans-Hex-2-enoyl-CoA + FADH2 (R04751, EC 1.3.8.1, 1.3.99.-). Catalysed by butyryl-CoA dehydrogenase: KI610_00545; acyl-CoA dehydrogenase: KI610_09235.
(22) trans-Hex-2-enoyl-CoA <=> (S)-Hydroxyhexanoyl-CoA. (S)-Hydroxyhexanoyl-CoA <=> trans-Hex-2-enoyl-CoA + H2O (R04749, EC 4.2.1.17). Catalysed by enoyl-CoA hydratase: KI610_00925, KI610_13170; 3-hydroxyacyl-CoA dehydrogenase / enoyl-CoA hydratase / 3-hydroxybutyryl-CoA epimerase: KI610_09245.
(23) (S)-Hydroxyhexanoyl-CoA <=> 3-Oxohexanoyl-CoA. (S)-Hydroxyhexanoyl-CoA + NAD+ <=> 3-Oxohexanoyl-CoA + NADH + H+ (R04748, EC 1.1.1.35). Catalysed by 3-hydroxyacyl-CoA dehydrogenase / enoyl-CoA hydratase / 3-hydroxybutyryl-CoA epimerase: KI610_09245; 3-hydroxyacyl-CoA dehydrogenase: KI610_09255.
(24) 3-Oxohexanoyl-CoA <=> Butanoyl-CoA + Acetyl-CoA. Acetyl-CoA + Butanoyl-CoA <=> CoA + 3-Oxohexanoyl-CoA (R01177, EC 2.3.1.16, 2.3.1.9). Catalysed by acetyl-CoA C-acetyltransferase: KI610_00555, KI610_07945, KI610_09240; acetyl-CoA acyltransferase: KI610_09260.
(25) Butanoyl-CoA <=> Crotonoyl-CoA. Butanoyl-CoA + FAD <=> FADH2 + Crotonoyl-CoA (R01175, EC 1.3.8.1, 1.3.99.-). Catalysed by butyryl-CoA dehydrogenase: KI610_00545; acyl-CoA dehydrogenase: KI610_09235.
(26) Crotonoyl-CoA <=> (S)-3-Hydroxybutanoyl-CoA. (S)-3-Hydroxybutanoyl-CoA <=> Crotonoyl-CoA + H2O (R03026, EC 4.2.1.17). Catalysed by enoyl-CoA hydratase: KI610_00925, KI610_13170; 3-hydroxyacyl-CoA dehydrogenase / enoyl-CoA hydratase / 3-hydroxybutyryl-CoA epimerase: KI610_09245.
(27) (S)-3-Hydroxybutanoyl-CoA <=> Acetoacetyl-CoA. (S)-3-Hydroxybutanoyl-CoA + NAD+ <=> Acetoacetyl-CoA + NADH + H+ (R01975, EC 1.1.1.35). Catalysed by 3-hydroxyacyl-CoA dehydrogenase / enoyl-CoA hydratase / 3-hydroxybutyryl-CoA epimerase: KI610_09245; 3-hydroxyacyl-CoA dehydrogenase: KI610_09255.
(28) Acetoacetyl-CoA <=> Acetyl-CoA. 2 Acetyl-CoA <=> CoA + Acetoacetyl-CoA (R00238, EC 2.3.1.16, 2.3.1.9). Catalysed by acetyl-CoA C-acetyltransferase: KI610_00555, KI610_07945, KI610_09240; acetyl-CoA acyltransferase: KI610_09260.

Fatty acid biosynthesis, initiation (module M00082, complete in this genome)
(1) Acetyl-CoA => Malonyl-CoA. ATP + Acetyl-CoA + HCO3- <=> ADP + Orthophosphate + Malonyl-CoA (R00742, EC 6.4.1.2). Catalysed by acetyl-CoA carboxylase, biotin carboxylase subunit: accC (KI610_18585); acetyl-CoA carboxylase carboxyl transferase subunit alpha: KI610_04445; acetyl-CoA carboxylase carboxyl transferase subunit beta: accD (KI610_04660); acetyl-CoA carboxylase biotin carboxyl carrier protein: KI610_18590.
(2) Malonyl-CoA => Malonyl-[acyl-carrier protein]. Malonyl-CoA + Acyl-carrier protein <=> CoA + Malonyl-[acyl-carrier protein] (R01626, EC 2.3.1.39). Catalysed by [acyl-carrier-protein] S-malonyltransferase: fabD (KI610_11570), mdcH (KI610_18945).
(3) From the substrate of step 1: Acetyl-CoA => Acetyl-[acyl-carrier protein]. Reaction R01624. No gene is listed for this step.
(4) Acetyl-[acyl-carrier protein] + Malonyl-[acyl-carrier protein] => Acetoacetyl-[acp]. Reaction R04355 (KI610_10950, KI610_19795, fabF, KI610_19725), as in step 1 of module M00083.
- Alternative to steps 3-4: Acetyl-CoA + Malonyl-[acyl-carrier protein] => Acetoacetyl-[acp]. Acetyl-CoA + Malonyl-[acyl-carrier protein] <=> Acetoacetyl-[acp] + CoA + CO2 (R10707, EC 2.3.1.180). Catalysed by 3-oxoacyl-[acyl-carrier-protein] synthase III: KI610_10980, KI610_11565.

Further reactions
- Hexadecanoic acid => Palmitoyl-CoA. ATP + Hexadecanoic acid + CoA <=> AMP + Palmitoyl-CoA + Diphosphate (R01280, EC 6.2.1.3). Catalysed by long-chain-fatty-acid---CoA ligase: KI610_01350, KI610_09275.
- Hexadecanoyl-[acp] => 3-Oxostearoyl-[acp]. Hexadecanoyl-[acp] + Malonyl-[acyl-carrier protein] <=> 3-Oxostearoyl-[acp] + Acyl-carrier protein + CO2 (R07762, EC 2.3.1.179, 2.3.1.41). Catalysed by 3-oxoacyl-[acyl-carrier-protein] synthase I: KI610_10950, KI610_19795; 3-oxoacyl-[acyl-carrier-protein] synthase II: fabF, KI610_19725.
- 3-Oxostearoyl-[acp] => (3R)-3-Hydroxyoctadecanoyl-[acyl-carrier protein]. 3-Oxostearoyl-[acp] + NADPH + H+ <=> (3R)-3-Hydroxyoctadecanoyl-[acyl-carrier protein] + NADP+ (R07763, EC 1.1.1.100). Catalysed by 3-oxoacyl-[acyl-carrier protein] reductase: fabG.
- (3R)-3-Hydroxyoctadecanoyl-[acyl-carrier protein] => (2E)-Octadecenoyl-[acp]. (3R)-3-Hydroxyoctadecanoyl-[acyl-carrier protein] <=> (2E)-Octadecenoyl-[acp] + H2O (R07764, EC 2.3.1.-, 4.2.1.-). Catalysed by 3-hydroxyacyl-[acyl-carrier-protein] dehydratase: fabZ.
- (2E)-Octadecenoyl-[acp] => Octadecanoyl-[acyl-carrier protein]. (2E)-Octadecenoyl-[acp] + NADH + H+ <=> Octadecanoyl-[acyl-carrier protein] + NAD+ (R07765, EC 1.3.1.9). Catalysed by enoyl-[acyl-carrier protein] reductase I: fabI.

Modules complete in this genome
- beta-Oxidation, acyl-CoA synthesis (M00086)
- Fatty acid biosynthesis, initiation (M00082)
- Fatty acid biosynthesis, elongation (M00083)
- beta-Oxidation (M00087)
